Pathway: Ubiquinone and other terpenoid-quinone biosynthesis - Corallococcus macrosporus DSM 14697
KEGG pathway mmas00130
Organism: Corallococcus macrosporus DSM 14697 (Prokaryotes > Bacteria > Myxococcota > Corallococcus)
Genes are placed on KEGG's reference pathway by orthology. The organism may not use every step.
Class: Metabolism > Metabolism of cofactors and vitamins

Ubiquinone (UQ), also called coenzyme Q, and plastoquinone (PQ) are electron carriers in oxidative phosphorylation and photosynthesis, respectively. The quinoid nucleus of ubiquinone is derived from the shikimate pathway; 4-hydroxybenzoate is directly formed from chorismate in bacteria, while it can be formed from either chorismate or tyrosine in yeast. The following biosynthesis of terpenoid moiety involves reactions of prenylation, decarboxylation, and three hydroxylations alternating with three methylations. The order of these reactions are somewhat different between bacteria and yeast. Phylloquinone (vitamin K1), menaquinone (vitamin K2), and tocopherol (vitamin E) are fat-soluble vitamins. Phylloquinone is a compound present in all photosynthetic plants serving as a cofactor for photosystem I-mediated electron transport. Menaquinone is an obligatory component of the electron-transfer pathway in bacteria.

Menaquinone biosynthesis, chorismate (+ polyprenyl-PP) => menaquinol (module M00116, partly present):
1. Chorismate <=> Isochorismate (R01717, EC 5.4.4.2). Catalysed by isochorismate synthase: MYMAC_003576; menaquinone-specific isochorismate synthase: MYMAC_003468.
2. Isochorismate => 2-Succinyl-5-enolpyruvyl-6-hydroxy-3-cyclohexene-1-carboxylate. Isochorismate + 2-Oxoglutarate <=> 2-Succinyl-5-enolpyruvyl-6-hydroxy-3-cyclohexene-1-carboxylate + CO2 (R08165, EC 2.2.1.9). Catalysed by 2-succinyl-5-enolpyruvyl-6-hydroxy-3-cyclohexene-1-carboxylate synthase: MYMAC_003469.
3. 2-Succinyl-5-enolpyruvyl-6-hydroxy-3-cyclohexene-1-carboxylate => (1R,6R)-6-Hydroxy-2-succinylcyclohexa-2,4-diene-1-carboxylate. 2-Succinyl-5-enolpyruvyl-6-hydroxy-3-cyclohexene-1-carboxylate <=> (1R,6R)-6-Hydroxy-2-succinylcyclohexa-2,4-diene-1-carboxylate + Pyruvate (R08166, EC 4.2.99.20). Catalysed by 2-succinyl-6-hydroxy-2,4-cyclohexadiene-1-carboxylate synthase: MYMAC_003470.
4. (1R,6R)-6-Hydroxy-2-succinylcyclohexa-2,4-diene-1-carboxylate => 2-Succinylbenzoate. 2-Succinylbenzoate + H2O <=> (1R,6R)-6-Hydroxy-2-succinylcyclohexa-2,4-diene-1-carboxylate (R04031, EC 4.2.1.113). Catalysed by o-succinylbenzoate synthase: MYMAC_003472.
5. 2-Succinylbenzoate => 2-Succinylbenzoyl-CoA. ATP + 2-Succinylbenzoate + CoA <=> AMP + Diphosphate + 2-Succinylbenzoyl-CoA (R04030, EC 6.2.1.26). Catalysed by o-succinylbenzoate---CoA ligase: MYMAC_003473.
6. 2-Succinylbenzoyl-CoA <=> 1,4-Dihydroxy-2-naphthoyl-CoA. 2-Succinylbenzoyl-CoA <=> 1,4-Dihydroxy-2-naphthoyl-CoA + H2O (R07263, EC 4.1.3.36). Catalysed by naphthoate synthase: MYMAC_003105.
7. 1,4-Dihydroxy-2-naphthoyl-CoA => 1,4-Dihydroxy-2-naphthoate. Reaction R07262. No gene is listed for this step.
8. 1,4-Dihydroxy-2-naphthoate + all-trans-Polyprenyl diphosphate => Demethylmenaquinol. all-trans-Polyprenyl diphosphate + 1,4-Dihydroxy-2-naphthoate <=> Demethylmenaquinol + Diphosphate + CO2 (R10757, EC 2.5.1.74). Catalysed by 1,4-dihydroxy-2-naphthoate polyprenyltransferase: MYMAC_003471.
9. Demethylmenaquinol => Menaquinol. Demethylmenaquinol + S-Adenosyl-L-methionine <=> Menaquinol + S-Adenosyl-L-homocysteine (R09736, EC 2.1.1.163). Catalysed by demethylmenaquinone methyltransferase / 2-methoxy-6-polyprenyl-1,4-benzoquinol methylase: MYMAC_003466.

Further reactions:
  2-Methoxy-6-all-trans-polyprenyl-1,4-benzoquinol => 5-Methoxy-2-methyl-3-(all-trans-polyprenyl)benzene-1,4-diol. S-Adenosyl-L-methionine + 2-Methoxy-6-all-trans-polyprenyl-1,4-benzoquinol <=> S-Adenosyl-L-homocysteine + 5-Methoxy-2-methyl-3-(all-trans-polyprenyl)benzene-1,4-diol (R09737, EC 2.1.1.201). Catalysed by demethylmenaquinone methyltransferase / 2-methoxy-6-polyprenyl-1,4-benzoquinol methylase: MYMAC_003466.
  3-(4-Hydroxyphenyl)pyruvate => Homogentisate. 3-(4-Hydroxyphenyl)pyruvate + Oxygen <=> Homogentisate + CO2 (R02521, EC 1.13.11.27). Catalysed by 4-hydroxyphenylpyruvate dioxygenase: MYMAC_002749.
  2-Polyprenyl-6-methoxy-1,4-benzoquinone + S-Adenosyl-L-methionine <=> 2-Polyprenyl-3-methyl-6-methoxy-1,4-benzoquinone + S-Adenosyl-L-homocysteine (R08774). Catalysed by demethylmenaquinone methyltransferase / 2-methoxy-6-polyprenyl-1,4-benzoquinol methylase: MYMAC_003466.
